output_orthofinder_from_LF82 (PaulineGHG/aucomana): pyridoxal 5'-phosphate salvage I
Organism: an organism or community that the file does not name
5 reactions and 3 genes.

1. Pyridoxine kinase (PNKIN-RXN)
   ATP + pyridoxine → pyridoxine 5'-phosphate + H+ + ADP  (cytosol)
   Genes: ECIAI1_2476

2. Pyridoxamine 5'-phosphate oxidase (PNPOXI-RXN)
   dioxygen + pyridoxine 5'-phosphate → hydrogen peroxide + pyridoxal 5'-phosphate  (cytosol)
   Genes: ECIAI1_1690

3. Pyridoxine kinase (PYRAMKIN-RXN)
   ATP + pyridoxamine → H+ + ADP + pyridoxamine 5'-phosphate  (cytosol)
   Genes: (ECIAI1_1688) or (ECIAI1_2476)

4. Pyridoxamine 5'-phosphate oxidase (PMPOXI-RXN)
   dioxygen + H2O + pyridoxamine 5'-phosphate → ammonium + hydrogen peroxide + pyridoxal 5'-phosphate  (cytosol)
   Genes: ECIAI1_1690

5. Pyridoxine kinase (PYRIDOXKIN-RXN)
   pyridoxal + ATP → ADP + pyridoxal 5'-phosphate + H+  (cytosol)
   Genes: ECIAI1_2476